A KEGG organism pathway
Organism: Campylobacter geochelonis (Prokaryotes > Bacteria > Campylobacterota > Campylobacter)
Derived from the reference map by orthology, which does not show that the pathway is active here.

Reaction sequence 1:
(1) Acetyl-[acyl-carrier protein] + Malonyl-[acyl-carrier protein] => Acetoacetyl-[acp]. Acetyl-[acyl-carrier protein] + Malonyl-[acyl-carrier protein] <=> Acetoacetyl-[acp] + CO2 + Acyl-carrier protein (R04355, EC 2.3.1.179, 2.3.1.41). Catalysed by 3-oxoacyl-[acyl-carrier-protein] synthase I: CGEO_1540; 3-oxoacyl-[acyl-carrier-protein] synthase II: CGEO_1537, fabF (CGEO_1633).
(2) Acetoacetyl-[acp] => (3R)-3-Hydroxybutanoyl-[acyl-carrier protein]. (3R)-3-Hydroxybutanoyl-[acyl-carrier protein] + NADP+ <=> Acetoacetyl-[acp] + NADPH + H+ (R04533, EC 1.1.1.100). Catalysed by 3-oxoacyl-[acyl-carrier protein] reductase: CGEO_1538, fabG (CGEO_1635).
(3) (3R)-3-Hydroxybutanoyl-[acyl-carrier protein] => But-2-enoyl-[acyl-carrier protein]. (3R)-3-Hydroxybutanoyl-[acyl-carrier protein] <=> But-2-enoyl-[acyl-carrier protein] + H2O (R04428, EC 4.2.1.59). Catalysed by 3-hydroxyacyl-[acyl-carrier-protein] dehydratase: fabZ (CGEO_0253).
(4) But-2-enoyl-[acyl-carrier protein] => Butyryl-[acp]. Butyryl-[acp] + NAD+ <=> But-2-enoyl-[acyl-carrier protein] + NADH + H+ (R04429, EC 1.3.1.9). Catalysed by enoyl-[acyl-carrier protein] reductase I: fabI (CGEO_1588). Alternatively: Butyryl-[acp] + NADP+ <=> But-2-enoyl-[acyl-carrier protein] + NADPH + H+ (R04430, EC 1.3.1.10). Catalysed by enoyl-[acyl-carrier protein] reductase I: fabI.
(5) Butyryl-[acp] + Malonyl-[acyl-carrier protein] => 3-Oxohexanoyl-[acp]. Butyryl-[acp] + Malonyl-[acyl-carrier protein] <=> 3-Oxohexanoyl-[acp] + CO2 + Acyl-carrier protein (R04952, EC 2.3.1.179, 2.3.1.41). Catalysed by 3-oxoacyl-[acyl-carrier-protein] synthase I: CGEO_1540; 3-oxoacyl-[acyl-carrier-protein] synthase II: CGEO_1537, fabF.
(6) 3-Oxohexanoyl-[acp] => (3R)-3-Hydroxyhexanoyl-[acyl-carrier protein]. (3R)-3-Hydroxyhexanoyl-[acyl-carrier protein] + NADP+ <=> 3-Oxohexanoyl-[acp] + NADPH + H+ (R04953, EC 1.1.1.100). Catalysed by 3-oxoacyl-[acyl-carrier protein] reductase: CGEO_1538, fabG.
(7) (3R)-3-Hydroxyhexanoyl-[acyl-carrier protein] => trans-Hex-2-enoyl-[acp]. (3R)-3-Hydroxyhexanoyl-[acyl-carrier protein] <=> trans-Hex-2-enoyl-[acp] + H2O (R04954, EC 4.2.1.59). Catalysed by 3-hydroxyacyl-[acyl-carrier-protein] dehydratase: fabZ.
(8) trans-Hex-2-enoyl-[acp] => Hexanoyl-[acp]. Hexanoyl-[acp] + NAD+ <=> trans-Hex-2-enoyl-[acp] + NADH + H+ (R04955, EC 1.3.1.9). Catalysed by enoyl-[acyl-carrier protein] reductase I: fabI. Alternatively: Hexanoyl-[acp] + NADP+ <=> trans-Hex-2-enoyl-[acp] + NADPH + H+ (R04956, EC 1.3.1.10). Catalysed by enoyl-[acyl-carrier protein] reductase I: fabI.
(9) Hexanoyl-[acp] + Malonyl-[acyl-carrier protein] => 3-Oxooctanoyl-[acp]. Hexanoyl-[acp] + Malonyl-[acyl-carrier protein] <=> 3-Oxooctanoyl-[acp] + CO2 + Acyl-carrier protein (R04957, EC 2.3.1.179, 2.3.1.41). Catalysed by 3-oxoacyl-[acyl-carrier-protein] synthase I: CGEO_1540; 3-oxoacyl-[acyl-carrier-protein] synthase II: CGEO_1537, fabF.
(10) 3-Oxooctanoyl-[acp] => (3R)-3-Hydroxyoctanoyl-[acyl-carrier protein]. (3R)-3-Hydroxyoctanoyl-[acyl-carrier protein] + NADP+ <=> 3-Oxooctanoyl-[acp] + NADPH + H+ (R04536, EC 1.1.1.100). Catalysed by 3-oxoacyl-[acyl-carrier protein] reductase: CGEO_1538, fabG.
(11) (3R)-3-Hydroxyoctanoyl-[acyl-carrier protein] => trans-Oct-2-enoyl-[acp]. (3R)-3-Hydroxyoctanoyl-[acyl-carrier protein] <=> trans-Oct-2-enoyl-[acp] + H2O (R04537, EC 4.2.1.59). Catalysed by 3-hydroxyacyl-[acyl-carrier-protein] dehydratase: fabZ.
(12) trans-Oct-2-enoyl-[acp] => Octanoyl-[acp]. Octanoyl-[acp] + NAD+ <=> trans-Oct-2-enoyl-[acp] + NADH + H+ (R04958, EC 1.3.1.9). Catalysed by enoyl-[acyl-carrier protein] reductase I: fabI. Alternatively: Octanoyl-[acp] + NADP+ <=> trans-Oct-2-enoyl-[acp] + NADPH + H+ (R04959, EC 1.3.1.10). Catalysed by enoyl-[acyl-carrier protein] reductase I: fabI.
(13) Octanoyl-[acp] + Malonyl-[acyl-carrier protein] => 3-Oxodecanoyl-[acp]. Octanoyl-[acp] + Malonyl-[acyl-carrier protein] <=> 3-Oxodecanoyl-[acp] + CO2 + Acyl-carrier protein (R04960, EC 2.3.1.179, 2.3.1.41). Catalysed by 3-oxoacyl-[acyl-carrier-protein] synthase I: CGEO_1540; 3-oxoacyl-[acyl-carrier-protein] synthase II: CGEO_1537, fabF.
(14) 3-Oxodecanoyl-[acp] => (3R)-3-Hydroxydecanoyl-[acyl-carrier protein]. (3R)-3-Hydroxydecanoyl-[acyl-carrier protein] + NADP+ <=> 3-Oxodecanoyl-[acp] + NADPH (R04534, EC 1.1.1.100). Catalysed by 3-oxoacyl-[acyl-carrier protein] reductase: CGEO_1538, fabG.
(15) (3R)-3-Hydroxydecanoyl-[acyl-carrier protein] => trans-Dec-2-enoyl-[acp]. (3R)-3-Hydroxydecanoyl-[acyl-carrier protein] <=> trans-Dec-2-enoyl-[acp] + H2O (R04535, EC 4.2.1.59). Catalysed by 3-hydroxyacyl-[acyl-carrier-protein] dehydratase: fabZ.
(16) trans-Dec-2-enoyl-[acp] => Decanoyl-[acp]. Decanoyl-[acp] + NAD+ <=> trans-Dec-2-enoyl-[acp] + NADH + H+ (R04961, EC 1.3.1.9). Catalysed by enoyl-[acyl-carrier protein] reductase I: fabI. Alternatively: Decanoyl-[acp] + NADP+ <=> trans-Dec-2-enoyl-[acp] + NADPH + H+ (R04962, EC 1.3.1.10). Catalysed by enoyl-[acyl-carrier protein] reductase I: fabI.
(17) Decanoyl-[acp] + Malonyl-[acyl-carrier protein] => 3-Oxododecanoyl-[acp]. Decanoyl-[acp] + Malonyl-[acyl-carrier protein] <=> 3-Oxododecanoyl-[acp] + CO2 + Acyl-carrier protein (R04963, EC 2.3.1.179, 2.3.1.41). Catalysed by 3-oxoacyl-[acyl-carrier-protein] synthase I: CGEO_1540; 3-oxoacyl-[acyl-carrier-protein] synthase II: CGEO_1537, fabF.
(18) 3-Oxododecanoyl-[acp] => (3R)-3-Hydroxydodecanoyl-[acyl-carrier protein]. (3R)-3-Hydroxydodecanoyl-[acyl-carrier protein] + NADP+ <=> 3-Oxododecanoyl-[acp] + NADPH + H+ (R04964, EC 1.1.1.100). Catalysed by 3-oxoacyl-[acyl-carrier protein] reductase: CGEO_1538, fabG.
(19) (3R)-3-Hydroxydodecanoyl-[acyl-carrier protein] => trans-Dodec-2-enoyl-[acp]. (3R)-3-Hydroxydodecanoyl-[acyl-carrier protein] <=> trans-Dodec-2-enoyl-[acp] + H2O (R04965, EC 4.2.1.59). Catalysed by 3-hydroxyacyl-[acyl-carrier-protein] dehydratase: fabZ.
(20) trans-Dodec-2-enoyl-[acp] => Dodecanoyl-[acyl-carrier protein]. Dodecanoyl-[acyl-carrier protein] + NAD+ <=> trans-Dodec-2-enoyl-[acp] + NADH + H+ (R04724, EC 1.3.1.9). Catalysed by enoyl-[acyl-carrier protein] reductase I: fabI. Alternatively: Dodecanoyl-[acyl-carrier protein] + NADP+ <=> trans-Dodec-2-enoyl-[acp] + NADPH + H+ (R04725, EC 1.3.1.10). Catalysed by enoyl-[acyl-carrier protein] reductase I: fabI.
(21) Dodecanoyl-[acyl-carrier protein] + Malonyl-[acyl-carrier protein] => 3-Oxotetradecanoyl-[acp]. Dodecanoyl-[acyl-carrier protein] + Malonyl-[acyl-carrier protein] <=> 3-Oxotetradecanoyl-[acp] + CO2 + Acyl-carrier protein (R04726, EC 2.3.1.179, 2.3.1.41). Catalysed by 3-oxoacyl-[acyl-carrier-protein] synthase I: CGEO_1540; 3-oxoacyl-[acyl-carrier-protein] synthase II: CGEO_1537, fabF.
(22) 3-Oxotetradecanoyl-[acp] => (3R)-3-Hydroxytetradecanoyl-[acyl-carrier protein]. (3R)-3-Hydroxytetradecanoyl-[acyl-carrier protein] + NADP+ <=> 3-Oxotetradecanoyl-[acp] + NADPH + H+ (R04566, EC 1.1.1.100). Catalysed by 3-oxoacyl-[acyl-carrier protein] reductase: CGEO_1538, fabG.
(23) (3R)-3-Hydroxytetradecanoyl-[acyl-carrier protein] => trans-Tetradec-2-enoyl-[acp]. (3R)-3-Hydroxytetradecanoyl-[acyl-carrier protein] <=> trans-Tetradec-2-enoyl-[acp] + H2O (R04568, EC 4.2.1.59). Catalysed by 3-hydroxyacyl-[acyl-carrier-protein] dehydratase: fabZ.
(24) trans-Tetradec-2-enoyl-[acp] => Tetradecanoyl-[acp]. Tetradecanoyl-[acp] + NAD+ <=> trans-Tetradec-2-enoyl-[acp] + NADH + H+ (R04966, EC 1.3.1.9). Catalysed by enoyl-[acyl-carrier protein] reductase I: fabI. Alternatively: Tetradecanoyl-[acp] + NADP+ <=> trans-Tetradec-2-enoyl-[acp] + NADPH + H+ (R04967, EC 1.3.1.10). Catalysed by enoyl-[acyl-carrier protein] reductase I: fabI.
(25) Tetradecanoyl-[acp] + Malonyl-[acyl-carrier protein] => 3-Oxohexadecanoyl-[acp]. Tetradecanoyl-[acp] + Malonyl-[acyl-carrier protein] <=> 3-Oxohexadecanoyl-[acp] + CO2 + Acyl-carrier protein (R04968, EC 2.3.1.179, 2.3.1.41). Catalysed by 3-oxoacyl-[acyl-carrier-protein] synthase I: CGEO_1540; 3-oxoacyl-[acyl-carrier-protein] synthase II: CGEO_1537, fabF.
(26) 3-Oxohexadecanoyl-[acp] => (3R)-3-Hydroxypalmitoyl-[acyl-carrier protein]. (3R)-3-Hydroxypalmitoyl-[acyl-carrier protein] + NADP+ <=> 3-Oxohexadecanoyl-[acp] + NADPH + H+ (R04543, EC 1.1.1.100). Catalysed by 3-oxoacyl-[acyl-carrier protein] reductase: CGEO_1538, fabG.
(27) (3R)-3-Hydroxypalmitoyl-[acyl-carrier protein] => trans-Hexadec-2-enoyl-[acp]. (3R)-3-Hydroxypalmitoyl-[acyl-carrier protein] <=> trans-Hexadec-2-enoyl-[acp] + H2O (R04544, EC 4.2.1.59). Catalysed by 3-hydroxyacyl-[acyl-carrier-protein] dehydratase: fabZ.
(28) trans-Hexadec-2-enoyl-[acp] => Hexadecanoyl-[acp]. Hexadecanoyl-[acp] + NAD+ <=> trans-Hexadec-2-enoyl-[acp] + NADH + H+ (R04969, EC 1.3.1.9). Catalysed by enoyl-[acyl-carrier protein] reductase I: fabI. Alternatively: Hexadecanoyl-[acp] + NADP+ <=> trans-Hexadec-2-enoyl-[acp] + NADPH + H+ (R04970, EC 1.3.1.10). Catalysed by enoyl-[acyl-carrier protein] reductase I: fabI.

Reaction sequence 2 (genes listed for only part of it):
(1) Acetyl-CoA => Malonyl-CoA. ATP + Acetyl-CoA + HCO3- <=> ADP + Orthophosphate + Malonyl-CoA (R00742, EC 6.4.1.2). Catalysed by acetyl-CoA carboxylase, biotin carboxylase subunit: accC (CGEO_1814); acetyl-CoA carboxylase carboxyl transferase subunit alpha: accA (CGEO_1632); acetyl-CoA carboxylase carboxyl transferase subunit beta: accD (CGEO_0382); acetyl-CoA carboxylase biotin carboxyl carrier protein: accB (CGEO_1815).
(2) Malonyl-CoA => Malonyl-[acyl-carrier protein]. Malonyl-CoA + Acyl-carrier protein <=> CoA + Malonyl-[acyl-carrier protein] (R01626, EC 2.3.1.39). Catalysed by [acyl-carrier-protein] S-malonyltransferase: fabD (CGEO_0375).
(3) From the substrate of step 1: Acetyl-CoA => Acetyl-[acyl-carrier protein]. Reaction R01624. No gene is listed for this step.
(4) Acetyl-[acyl-carrier protein] + Malonyl-[acyl-carrier protein] => Acetoacetyl-[acp]. Reaction R04355 (CGEO_1540, CGEO_1537, fabF), as in step 1 of reaction sequence 1.
  Alternative to steps 3-4: Acetyl-CoA + Malonyl-[acyl-carrier protein] => Acetoacetyl-[acp]. Acetyl-CoA + Malonyl-[acyl-carrier protein] <=> Acetoacetyl-[acp] + CoA + CO2 (R10707, EC 2.3.1.180). Catalysed by 3-oxoacyl-[acyl-carrier-protein] synthase III: fabH (CGEO_0304).

Further reactions:
  Hexadecanoyl-[acp] => 3-Oxostearoyl-[acp]. Hexadecanoyl-[acp] + Malonyl-[acyl-carrier protein] <=> 3-Oxostearoyl-[acp] + Acyl-carrier protein + CO2 (R07762, EC 2.3.1.179, 2.3.1.41). Catalysed by 3-oxoacyl-[acyl-carrier-protein] synthase I: CGEO_1540; 3-oxoacyl-[acyl-carrier-protein] synthase II: CGEO_1537, fabF.
  3-Oxostearoyl-[acp] => (3R)-3-Hydroxyoctadecanoyl-[acyl-carrier protein]. 3-Oxostearoyl-[acp] + NADPH + H+ <=> (3R)-3-Hydroxyoctadecanoyl-[acyl-carrier protein] + NADP+ (R07763, EC 1.1.1.100). Catalysed by 3-oxoacyl-[acyl-carrier protein] reductase: CGEO_1538, fabG.
  (3R)-3-Hydroxyoctadecanoyl-[acyl-carrier protein] => (2E)-Octadecenoyl-[acp]. (3R)-3-Hydroxyoctadecanoyl-[acyl-carrier protein] <=> (2E)-Octadecenoyl-[acp] + H2O (R07764, EC 2.3.1.-, 4.2.1.-). Catalysed by 3-hydroxyacyl-[acyl-carrier-protein] dehydratase: fabZ.
  (2E)-Octadecenoyl-[acp] => Octadecanoyl-[acyl-carrier protein]. (2E)-Octadecenoyl-[acp] + NADH + H+ <=> Octadecanoyl-[acyl-carrier protein] + NAD+ (R07765, EC 1.3.1.9). Catalysed by enoyl-[acyl-carrier protein] reductase I: fabI.

Name of this pathway: Fatty acid metabolism - Campylobacter geochelonis
KEGG pathway cgeo01212
Class: Pathway map

Modules complete in this genome:
  Fatty acid biosynthesis, initiation (M00082)
  Fatty acid biosynthesis, elongation (M00083)
